Pentose phosphate pathway in Lactobacillus acetotolerans
Subsystem of Lactobacillus acetotolerans strain UBA5470 (Tjmoutinho/Lactobacillus), a genome-scale metabolic model of Lactobacillus acetotolerans. It holds 12 reactions and 13 genes.
The model file names no subsystems; reactions are grouped by the subsystem or pathway that their identifiers have in BiGG, VMH, KEGG or MetaCyc, so a group may be only a fragment of its pathway.

1. ATP:D-ribose 5-phosphotransferase, EC 2.7.1.15
   ATP + D-Ribose <=> ADP + H+ + ribose-5-phosphate  (cytosol)
   Genes: 1600_._26_._peg_._411

2. D-ribose-5-phosphate aldose-ketose-isomerase, EC 5.3.1.6
   ribose-5-phosphate <=> D-Ribulose5-phosphate  (cytosol)
   Genes: 1600_._26_._peg_._412

3. D-Ribulose-5-phosphate 3-epimerase, EC 5.1.3.1
   D-Ribulose5-phosphate <=> D-Xylulose5-phosphate  (cytosol)
   Genes: 1600_._26_._peg_._657

4. D-Xylulose 5-phosphate D-glyceraldehyde-3-phosphate-lyase (adding phosphate; acetyl-phosphate-forming), EC 4.1.2.22, 4.1.2.9
   Phosphate + D-Xylulose5-phosphate => H2O + Glyceraldehyde3-phosphate + Acetylphosphate  (cytosol)
   Genes: 1600_._26_._peg_._42

5. 2-deoxy-D-ribose-5-phosphate acetaldehyde-lyase (D-glyceraldehyde-3-phosphate-forming), EC 4.1.2.4
   deoxyribose-5-phosphate <=> Acetaldehyde + Glyceraldehyde3-phosphate  (cytosol)
   Genes: 1600_._26_._peg_._901

6. ATP:D-ribose-5-phosphate diphosphotransferase, EC 2.7.6.1
   ATP + ribose-5-phosphate <=> AMP + H+ + PRPP  (cytosol)
   Genes: 1600_._26_._peg_._1166 or 1600_._26_._peg_._668

7. ATP:2-dehydro-3-deoxy-D-gluconate 6-phosphotransferase, EC 2.7.1.178, 2.7.1.45
   ATP + 2-keto-3-deoxygluconate <=> ADP + H+ + 2-Keto-3-deoxy-6-phosphogluconate  (cytosol)
   Genes: 1600_._26_._peg_._1309 or 1600_._26_._peg_._375

8. Deoxyribokinase, EC 2.7.1.15
   ADP + H+ + deoxyribose-5-phosphate <=> ATP + Thyminose  (cytosol)
   Genes: 1600_._26_._peg_._411

9. ATP:D-Gluconate 6-phosphotransferase, EC 2.7.1.12
   ATP + GLCN <=> ADP + H+ + 6-Phospho-D-gluconate  (cytosol)
   Genes: 1600_._26_._peg_._981 or 1600_._26_._peg_._981

10. 6-Phospho-D-gluconate:NADP+ 2-oxidoreductase (decarboxylating), EC 1.1.1.351, 1.1.1.44
   NADP + 6-Phospho-D-gluconate => NADPH + CO2 + D-Ribulose5-phosphate  (cytosol)
   Genes: 1600_._26_._peg_._603

11. beta-D-Glucose-6-phosphate:NADP+ 1-oxoreductase, EC 1.1.1.49
   NADP + beta-D-Glucose 6-phosphate <=> NADPH + H+ + 6-phospho-D-glucono-1-5-lactone  (cytosol)
   Genes: 1600_._26_._peg_._12

12. 6-Phospho-D-glucono-1,5-lactone lactonohydrolase, EC 3.1.1.31
   H2O + 6-phospho-D-glucono-1-5-lactone => H+ + 6-Phospho-D-gluconate  (cytosol)
   Genes: 1600_._26_._peg_._65

Genes: 1600_._26_._peg_._412, 1600_._26_._peg_._411, 1600_._26_._peg_._1309, 1600_._26_._peg_._375, 1600_._26_._peg_._657, 1600_._26_._peg_._65, 1600_._26_._peg_._901, 1600_._26_._peg_._1166, 1600_._26_._peg_._668, 1600_._26_._peg_._603, 1600_._26_._peg_._42, 1600_._26_._peg_._981, 1600_._26_._peg_._12